uratebiosynthesis in an organism or community that the file does not name
Subsystem of PlantCoreMetabolism v1.3.0 (NAMlab/PlantEd), a genome-scale metabolic model of an organism or community that the file does not name. It holds 3 reactions.

1. IMP-DEHYDROG-RXN:NIL, EC 1.1.1.205
   NAD + WATER + IMP → 0.63 PROTON + NADH + XANTHOSINE-5-PHOSPHATE  (cytoplasm)

2. IMP-DEHYDROG-RXN:NIL, EC 1.1.1.205
   IMP + NAD + WATER → NADH + XANTHOSINE-5-PHOSPHATE + 0.63 PROTON  (cytoplasm)

3. IMP-DEHYDROG-RXN:NIL, EC 1.1.1.205
   IMP + NAD + WATER → NADH + XANTHOSINE-5-PHOSPHATE + 0.63 PROTON  (cytoplasm)